guanine and guanosine salvage II in an organism or community that the file does not name
Subsystem of myb71 (jotech/gapseq), a genome-scale metabolic model of an organism or community that the file does not name. It holds 19 reactions and 2 genes.

1. Adenosine ribohydrolase, EC 3.2.2.1
   H2O + Adenosine -> Adenine + D-Ribose  (cytosol)
   Genes: MYb71_2_1992

2. Xanthosine ribohydrolase, EC 3.2.2.1
   H2O + Xanthosine <-> D-Ribose + XAN  (cytosol)
   Genes: MYb71_2_1992

3. N-D-ribosylpurine ribohydrolase, EC 3.2.2.1
   H2O + Nebularine <-> D-Ribose + Purine  (cytosol)
   Genes: MYb71_2_1992

4. N-D-ribosylpurine ribohydrolase, EC 3.2.2.1
   H2O + Nebularine <-> Purine + beta-D-Ribofuranose  (cytosol)
   Genes: MYb71_2_1992

5. Adenosine ribohydrolase, EC 3.2.2.1
   H2O + Adenosine <-> Adenine + beta-D-Ribofuranose  (cytosol)
   Genes: MYb71_2_1992

6. AMP:diphosphate phospho-D-ribosyltransferase, EC 2.4.2.7
   Adenine + PRPP -> PPi + H+ + AMP  (cytosol)
   Genes: MYb71_1_1864

7. Guanosine ribohydrolase, EC 3.2.2.1
   H2O + Guanosine <-> Guanine + beta-D-Ribofuranose  (cytosol)
   Genes: MYb71_2_1992

8. GMP:diphosphate 5-phospho-alpha-D-ribosyltransferase, EC 2.4.2.7
   PRPP + Guanine -> PPi + H+ + GMP  (cytosol)
   Genes: MYb71_1_1864

9. Inosine ribohydrolase, EC 3.2.2.1
   H2O + Inosine <-> HYXN + beta-D-Ribofuranose  (cytosol)
   Genes: MYb71_2_1992

10. IMP:diphosphate phospho-D-ribosyltransferase, EC 2.4.2.8
   PRPP + HYXN -> PPi + H+ + IMP  (cytosol)

11. Xanthosine ribohydrolase, EC 3.2.2.1
   H2O + Xanthosine <-> XAN + beta-D-Ribofuranose  (cytosol)
   Genes: MYb71_2_1992

12. XMP:pyrophosphate phosphoribosyltransferase, EC 2.4.2.22
   PRPP + XAN -> PPi + H+ + XMP  (cytosol)

13. N-Ribosylnicotinamide ribohydrolase, EC 3.2.2.1
   H2O + N-Ribosylnicotinamide -> H+ + D-Ribose + Nicotinamide  (cytosol)
   Genes: MYb71_2_1992

14. Guanosine ribohydrolase, EC 3.2.2.1
   H2O + Guanosine -> D-Ribose + Guanine  (cytosol)
   Genes: MYb71_2_1992

15. Inosine ribohydrolase, EC 3.2.2.1
   H2O + Inosine -> D-Ribose + HYXN  (cytosol)
   Genes: MYb71_2_1992

16. 6-thioinosine 5'-monophosphate:diphosphate phospho-D-ribosyltransferase, EC 2.4.2.8
   PRPP + Mercaptopurine <-> PPi + 6-Thioinosine 5'-monophosphate  (cytosol)

17. 6-methylthiopurine 5'-monophosphate ribonucleotide:diphosphate phospho-D-ribosyltransferase, EC 2.4.2.8
   PRPP + 6-Methylmercaptopurine -> PPi + 6-Methylthioinosine-5'-monophosphate  (cytosol)

18. 6-thioguanosine monophosphate:diphosphate phospho-D-ribosyltransferase, EC 2.4.2.8
   PRPP + Thioguanine <-> PPi + 6-Thioguanosine monophosphate  (cytosol)

19. N-ribosylnicotinamide ribohydrolase, EC 3.2.2.1
   H2O + N-Ribosylnicotinamide -> H+ + Nicotinamide + beta-D-Ribofuranose  (cytosol)
   Genes: MYb71_2_1992